Cardiolipin Biosynthesis CL(i-15:0/i-18:0/20:0/i-22:0) (PW551574)

Organism: Mus musculus
Category: Metabolic
Propagated by homology from PW484778

Description
Cardiolipin (CL) is an important component of the inner mitochondrial membrane where it constitutes about 20% of the total lipid composition. It is essential for the optimal function of numerous enzymes that are involved in mitochondrial energy metabolism (Wikipedia). Cardiolipin biosynthesis occurs mainly in the mitochondria, but there also exists an alternative synthesis route for CDP-diacylglycerol that takes place in the endoplasmic reticulum. This second route may supplement this pathway. All membrane-localized enzymes are coloured dark green in the image. First, dihydroxyacetone phosphate (or glycerone phosphate) from glycolysis is used by the cytosolic enzyme glycerol-3-phosphate dehydrogenase [NAD(+)] to synthesize sn-glycerol 3-phosphate. Second, the mitochondrial outer membrane enzyme glycerol-3-phosphate acyltransferase esterifies an acyl-group to the sn-1 position of sn-glycerol 3-phosphate to form 1-acyl-sn-glycerol 3-phosphate (lysophosphatidic acid or LPA). Third, the enzyme 1-acyl-sn-glycerol-3-phosphate acyltransferase converts LPA into phosphatidic acid (PA or 1,2-diacyl-sn-glycerol 3-phosphate) by esterifying an acyl-group to the sn-2 position of the glycerol backbone. PA is then transferred to the inner mitochondrial membrane to continue cardiolipin synthesis. Fourth, magnesium-dependent phosphatidate cytidylyltransferase catalyzes the conversion of PA into CDP-diacylglycerol. Fifth, CDP-diacylglycerol--glycerol-3-phosphate 3-phosphatidyltransferase synthesizes phosphatidylglycerophosphate (PGP). Sixth, phosphatidylglycerophosphatase and protein-tyrosine phosphatase dephosphorylates PGP to form phosphatidylglycerol (PG). Last, cardiolipin synthase catalyzes the synthesis of cardiolipin by transferring a phosphatidyl group from a second CDP-diacylglycerol to PG. It requires a divalent metal cation cofactor.

Reactions among these elements
1. Dihydroxyacetone phosphate + NADH => Glycerol 3-phosphate + NAD; catalyst: Glycerol-3-phosphate dehydrogenase [NAD(+)], cytoplasmic (Gpd1)
2. Isopentadecanoyl-CoA + Glycerol 3-phosphate => Coenzyme A + LysoPA(i-15:0/0:0); catalyst: Glycerol-3-phosphate acyltransferase

Proteins
Glycerol-3-phosphate dehydrogenase [NAD(+)], cytoplasmic (Gpd1, P13707); Glycerol-3-phosphate dehydrogenase [NAD(+)], cytoplasmic (Gpd1, Q5DTS5); 1-Acyl-sn-glycerol-3-phosphate acyltransferase epsilon (Agpat5, Q9D1E8); 1-acyl-sn-glycerol-3-phosphate acyltransferase epsilon (Agpat5, Q8CGN6); Phosphatidate cytidylyltransferase 2 (Cds2, Q99L43); Phosphatidate cytidylyltransferase 2 (Cds2, Q6NSU1); CDP-diacylglycerol--glycerol-3-phosphate 3-phosphatidyltransferase, mitochondrial (Pgs1, Q8BHF7); CDP-diacylglycerol--glycerol-3-phosphate 3-phosphatidyltransferase, mitochondrial (Pgs1, Q8R4R7); Phosphatidylglycerophosphatase and protein-tyrosine phosphatase 1 (Ptpmt1, Q66GT5); Phosphatidylglycerophosphatase and protein-tyrosine phosphatase 1 (Ptpmt1, Q9D622); Glycerol-3-phosphate acyltransferase; Cardiolipin synthase

Genes in the diagram
Gpam, Crls1

Metabolites
CDP-DG(i-15:0/i-18:0); Coenzyme A; Cytidine monophosphate; Cytidine triphosphate; Dihydroxyacetone phosphate; Glycerol 3-phosphate; Hydrogen Ion; Isooctadecanoyl-CoA; Isopentadecanoyl-CoA; LysoPA(i-15:0/0:0); NAD; NADH; PG(16:0/16:0); Phosphate; Pyrophosphate; Water